Cardiolipin Biosynthesis CL(20:5(5Z,8Z,11Z,14Z,17Z)/14:0/18:0/20:5(5Z,8Z,11Z,14Z,17Z)) (SMP0229402)

Organism: Homo sapiens
Category: Metabolite Pathway / Metabolic

Reactions among these elements
1. Dihydroxyacetone phosphate + NADH => Glycerol 3-phosphate + NAD; enzyme: Glycerol-3-phosphate dehydrogenase [NAD(+)], cytoplasmic (GPD1)
2. Eicosapentaenoyl-CoA + Glycerol 3-phosphate => Coenzyme A + LysoPA(20:5(5Z,8Z,11Z,14Z,17Z)/0:0); enzyme: Glycerol-3-phosphate acyltransferase (GPAM)

Proteins
Glycerol-3-phosphate dehydrogenase [NAD(+)], cytoplasmic (GPD1, P21695); 1-Acyl-sn-glycerol-3-phosphate acyltransferase epsilon (AGPAT5, Q9NUQ2); Phosphatidate cytidylyltransferase 2 (CDS2, O95674); CDP-diacylglycerol--glycerol-3-phosphate 3-phosphatidyltransferase, mitochondrial (PGS1, Q32NB8); Phosphatidylglycerophosphatase and protein-tyrosine phosphatase 1 (PTPMT1, Q8WUK0); Cardiolipin synthase (CRLS1, Q9UJA2); Glycerol-3-phosphate acyltransferase

Genes in the diagram
GPAM

Metabolites
CDP-DG(18:0/20:5(5Z,8Z,11Z,14Z,17Z)); Coenzyme A; Cytidine monophosphate; Cytidine triphosphate; Dihydroxyacetone phosphate; Eicosapentaenoyl-CoA; Glycerol 3-phosphate; Hydrogen Ion; LysoPA(20:5(5Z,8Z,11Z,14Z,17Z)/0:0); NAD; NADH; PA(20:5(5Z,8Z,11Z,14Z,17Z)/14:0); PG(16:0/16:0); Phosphate; Pyrophosphate; Tetradecanoyl-CoA ; Water

Summary
Cardiolipin (CL) is an important component of the inner mitochondrial membrane where it constitutes about 20% of the total lipid composition. It is essential for the optimal function of numerous enzymes that are involved in mitochondrial energy metabolism (Wikipedia). Cardiolipin biosynthesis occurs mainly in the mitochondria, but there also exists an alternative synthesis route for CDP-diacylglycerol that takes place in the endoplasmic reticulum. This second route may supplement this pathway. All membrane-localized enzymes are coloured dark green in the image. First, dihydroxyacetone phosphate (or glycerone phosphate) from glycolysis is used by the cytosolic enzyme glycerol-3-phosphate dehydrogenase [NAD(+)] to synthesize sn-glycerol 3-phosphate. Second, the mitochondrial outer membrane enzyme glycerol-3-phosphate acyltransferase esterifies an acyl-group to the sn-1 position of sn-glycerol 3-phosphate to form 1-acyl-sn-glycerol 3-phosphate (lysophosphatidic acid or LPA). Third, the enzyme 1-acyl-sn-glycerol-3-phosphate acyltransferase converts LPA into phosphatidic acid (PA or 1,2-diacyl-sn-glycerol 3-phosphate) by esterifying an acyl-group to the sn-2 position of the glycerol backbone. PA is then transferred to the inner mitochondrial membrane to continue cardiolipin synthesis. Fourth, magnesium-dependent phosphatidate cytidylyltransferase catalyzes the conversion of PA into CDP-diacylglycerol. Fifth, CDP-diacylglycerol--glycerol-3-phosphate 3-phosphatidyltransferase synthesizes phosphatidylglycerophosphate (PGP). Sixth, phosphatidylglycerophosphatase and protein-tyrosine phosphatase dephosphorylates PGP to form phosphatidylglycerol (PG). Last, cardiolipin synthase catalyzes the synthesis of cardiolipin by transferring a phosphatidyl group from a second CDP-diacylglycerol to PG. It requires a divalent metal cation cofactor.

References
PMID 16678169, PMID 21173190, PMID 22409430, PMID 16460752, PMID 24549054, PMID 7772607, PMID 14702039, PMID 17974005